A KEGG organism pathway
Organism: Myotis myotis (greater mouse-eared bat) (Eukaryotes > Animals > Mammals > Chiroptera) (part 13 of 15)
Derived from the reference map by orthology, which does not show that the pathway is active here.

Further reactions
- ITP <=> IDP. ATP + IDP <=> ADP + ITP (R00722, EC 2.7.4.6). Catalysed by nucleoside-diphosphate kinase: 118650225, NME4, NME3, NME6, NME2, 118671318, NME7, 118673548; adenylate/nucleoside-diphosphate kinase: AK9.
- Ethanol <=> Acetaldehyde. Ethanol + NADP+ <=> Acetaldehyde + NADPH + H+ (R00746, EC 1.1.1.2). Catalysed by alcohol dehydrogenase (NADP+): AKR1A1.
- Ethanol <=> Acetaldehyde. Ethanol + NAD+ <=> Acetaldehyde + NADH + H+ (R00754, EC 1.1.1.1). Catalysed by S-(hydroxymethyl)glutathione dehydrogenase / alcohol dehydrogenase: 118671686, 118675240; alcohol dehydrogenase 1/7: 118671713, ADH1C, 118671722; alcohol dehydrogenase 6: 118671709; alcohol dehydrogenase 4: 118671694, 118671696.
- D-Sorbitol <=> D-Fructose. D-Sorbitol + NAD+ <=> D-Fructose + NADH + H+ (R00875, EC 1.1.1.14). Catalysed by L-iditol 2-dehydrogenase: SORD.
- beta-Alanyl-L-arginine <=> beta-Alanine. ATP + L-Arginine + beta-Alanine <=> ADP + Orthophosphate + beta-Alanyl-L-arginine (R00912, EC 6.3.2.11). Catalysed by carnosine synthase: CARNS1.
- P1,P4-Bis(5'-uridyl) tetraphosphate <=> UTP. P1,P4-Bis(5'-uridyl) tetraphosphate + H2O <=> UTP + UMP (R00969, EC 3.6.1.17). Catalysed by bis(5'-nucleosidyl)-tetraphosphatase: 118653338, NUDT2.
- Dolichyl phosphate D-mannose <=> GDP-mannose + Dolichyl phosphate. GDP-mannose + Dolichyl phosphate <=> GDP + Dolichyl phosphate D-mannose (R01009, EC 2.4.1.83). Catalysed by dolichol-phosphate mannosyltransferase: DPM1 (118663019); dolichol phosphate-mannose biosynthesis regulatory protein: 118653274, DPM2; dolichol-phosphate mannosyltransferase subunit 3: DPM3 (118673494).
- D-Ribose <=> D-Ribose 5-phosphate. ATP + D-Ribose <=> ADP + D-Ribose 5-phosphate (R01051, EC 2.7.1.15). Catalysed by ribokinase: RBKS (118669153).
- ADP-ribose <=> D-Ribose 5-phosphate. ADP-ribose + H2O <=> AMP + D-Ribose 5-phosphate (R01054, EC 3.6.1.13, 3.6.1.53). Catalysed by manganese-dependent ADP-ribose/CDP-alcohol diphosphatase: ADPRM (118672158); ADP-ribose diphosphatase / 8-oxo-dGDP phosphatase / ADP-D-ribose pyrophosphorylase: NUDT5 (118677371); ADP-ribose diphosphatase: NUDT9 (118671244).
- Histamine <=> L-Histidine. L-Histidine <=> Histamine + CO2 (R01167, EC 4.1.1.22). Catalysed by histidine decarboxylase: HDC (118651667).
- P1,P4-Bis(5'-guanosyl) tetraphosphate <=> GTP. P1,P4-Bis(5'-guanosyl) tetraphosphate + H2O <=> GTP + GMP (R01232, EC 3.6.1.17). Catalysed by bis(5'-nucleosidyl)-tetraphosphatase: 118653338, NUDT2.
- 2-Oxosuccinamate <=> Oxaloacetate. 2-Oxosuccinamate + H2O <=> Oxaloacetate + Ammonia (R00348, EC 3.5.1.3). Catalysed by omega-amidase: NIT2.
- Acyl-[acyl-carrier protein] <=> trans-2,3-Dehydroacyl-[acyl-carrier protein]. Acyl-[acyl-carrier protein] + NADP+ <=> trans-2,3-Dehydroacyl-[acyl-carrier protein] + NADPH + H+ (R01404, EC 1.3.1.-). Catalysed by fatty acid synthase, animal type: FASN; mitochondrial enoyl-[acyl-carrier protein] reductase / trans-2-enoyl-CoA reductase: MECR.
- D-Xylose <=> D-Xylonolactone. D-Xylose + NADP+ <=> D-Xylonolactone + NADPH + H+ (R01430, EC 1.1.1.179). Catalysed by dihydrodiol dehydrogenase / D-xylose 1-dehydrogenase (NADP): DHDH (118655427).
- D-Xylose <=> Xylitol. Xylitol + NADP+ <=> D-Xylose + NADPH + H+ (R01431, EC 1.1.1.21). Catalysed by aldehyde reductase: AKR1B10, AKR1B1.
- Cob(I)alamin <=> Cobamide coenzyme. ATP + Cob(I)alamin <=> Triphosphate + Cobamide coenzyme (R01492, EC 2.5.1.17). Catalysed by cob(I)alamin adenosyltransferase: MMAB.
- Deoxycytidine <=> dCMP. dCMP + H2O <=> Deoxycytidine + Orthophosphate (R01664, EC 3.1.3.5, 3.1.3.89). Catalysed by 5'-nucleotidase: 118669251, NT5C2, NT5C, NT5C1A; 5'-deoxynucleotidase: HDDC2; 5'-nucleotidase: NT5E.
- Deoxycytidine <=> dCMP. ATP + Deoxycytidine <=> ADP + dCMP (R01666, EC 2.7.1.74). Catalysed by deoxycitidine/deoxyadenosine/deoxyguanosine kinase: DCK.
- Butanoic acid <=> Butanoyl-CoA. ATP + Butanoic acid + CoA <=> AMP + Diphosphate + Butanoyl-CoA (R01176, EC 6.2.1.2). Catalysed by medium-chain acyl-CoA synthetase: ACSM3 (118655818), 118656597, ACSM2B (118656801); medium-chain acyl-CoA ligase / lipoate-activating enzyme: 118652923, 118656328, 118656329.
- Pyridoxal <=> 4-Pyridoxate. Pyridoxal + Oxygen + H2O <=> 4-Pyridoxate + Hydrogen peroxide (R01709, EC 1.2.3.1). Catalysed by aldehyde oxidase: AOX1, 118661465.
- Pyridoxal <=> Pyridoxamine. Pyridoxamine + H2O + Oxygen <=> Pyridoxal + Ammonia + Hydrogen peroxide (R01710, EC 1.4.3.5). Catalysed by pyridoxamine 5'-phosphate oxidase: PNPO.
- Pyridoxal <=> Pyridoxine. Pyridoxine + Oxygen <=> Pyridoxal + Hydrogen peroxide (R01711, EC 1.4.3.5). Catalysed by pyridoxamine 5'-phosphate oxidase: PNPO.
- (R)-S-Lactoylglutathione <=> (R)-Lactate. (R)-S-Lactoylglutathione + H2O <=> Glutathione + (R)-Lactate (R01736, EC 3.1.2.6). Catalysed by hydroxyacylglutathione hydrolase: HAGH (118656007).
- D-Sorbitol <=> alpha-D-Glucose. D-Sorbitol + NADP+ <=> alpha-D-Glucose + NADPH + H+ (R01787, EC 1.1.1.21). Catalysed by aldehyde reductase: AKR1B10, AKR1B1.
- Sedoheptulose <=> Sedoheptulose 7-phosphate. ATP + Sedoheptulose <=> ADP + Sedoheptulose 7-phosphate (R01844, EC 2.7.1.14). Catalysed by sedoheptulokinase: SHPK (118672012).
- D-Glucosamine <=> D-Glucosamine 6-phosphate. ATP + D-Glucosamine <=> ADP + D-Glucosamine 6-phosphate (R01961, EC 2.7.1.1). Catalysed by hexokinase: HK3, HK2, HK1, HKDC1.
- Histamine <=> Imidazole-4-acetaldehyde. Histamine + Oxygen + H2O <=> Imidazole-4-acetaldehyde + Ammonia + Hydrogen peroxide (R02150, EC 1.4.3.22). Catalysed by diamine oxidase: 118679433, 118679451.
- Imidazole-4-acetaldehyde <=> Imidazole-4-acetate. Imidazole-4-acetaldehyde + NAD+ + H2O <=> Imidazole-4-acetate + NADH + H+ (R04065, EC 1.2.1.3). Catalysed by aldehyde dehydrogenase (NAD+): ALDH3A2, ALDH16A1, ALDH1B1, ALDH2; aldehyde dehydrogenase family 9 member A1: ALDH9A1; aldehyde dehydrogenase family 7 member A1: ALDH7A1.
- Histamine <=> N-Methylhistamine. S-Adenosyl-L-methionine + Histamine <=> S-Adenosyl-L-homocysteine + N-Methylhistamine (R02155, EC 2.1.1.8). Catalysed by histamine N-methyltransferase: HNMT (118662268).
- N-Methylhistamine <=> Methylimidazole acetaldehyde. N-Methylhistamine + H2O + Oxygen <=> Methylimidazole acetaldehyde + Ammonia + Hydrogen peroxide (R04674, EC 1.4.3.22, 1.4.3.4). Catalysed by monoamine oxidase: 118653905, MAOB; diamine oxidase: 118679433, 118679451.
- Methylimidazole acetaldehyde <=> Methylimidazoleacetic acid. Methylimidazole acetaldehyde + NAD+ + H2O <=> Methylimidazoleacetic acid + NADH + H+ (R04996, EC 1.2.1.5). Catalysed by aldehyde dehydrogenase (NAD(P)+): ALDH3A1, ALDH3B1, 118665207.
- 5alpha-Pregnane-3,20-dione <=> Progesterone. 5alpha-Pregnane-3,20-dione + NADP+ <=> Progesterone + NADPH + H+ (R02208, EC 1.3.1.22). Catalysed by 3-oxo-5-alpha-steroid 4-dehydrogenase 1: SRD5A1; 3-oxo-5-alpha-steroid 4-dehydrogenase 2: SRD5A2; 3-oxo-5-alpha-steroid 4-dehydrogenase 3 / polyprenol reductase: SRD5A3.
- Prostaglandin H2 <=> Prostaglandin G2. Prostaglandin H2 + Acceptor + H2O <=> Prostaglandin G2 + Reduced acceptor (R00073, EC 1.14.99.1). Catalysed by prostaglandin-endoperoxide synthase 1: PTGS1 (118667138); prostaglandin-endoperoxide synthase 2: PTGS2 (118673371).
- Prostaglandin G2 <=> Arachidonate. Arachidonate + 2 Oxygen <=> Prostaglandin G2 (R01590, EC 1.14.99.1). Catalysed by prostaglandin-endoperoxide synthase 1: PTGS1; prostaglandin-endoperoxide synthase 2: PTGS2.
- Arachidonate <=> Phosphatidylcholine. Phosphatidylcholine + H2O <=> 1-Acyl-sn-glycero-3-phosphocholine + Arachidonate (R01317, EC 3.1.1.4). Catalysed by secretory phospholipase A2: 118656904, PLA2G12B, PLA2G12A, PLA2G5, 118676459, 118676956, 118676957, PLA2G2E, PLA2G2F, PLA2G2D, PLA2G2C, PLA2G1B, PLA2G3; phospholipase B1, membrane-associated: PLB1; cytosolic phospholipase A2: PLA2G4B, PLA2G4E, PLA2G4F, PLA2G4D, PLA2G4A; calcium-independent phospholipase A2: PLA2G6; HRAS-like suppressor 3: PLAAT3.
- Arachidonate <=> 12(S)-HPETE. Arachidonate + Oxygen <=> 12(S)-HPETE (R01596, EC 1.13.11.31). Catalysed by arachidonate 12-lipoxygenase: 118672025, 118672026, 118672027, 118672028.
- 12(S)-HPETE <=> Hepoxilin A3 (R07039, EC 5.4.4.7). Catalysed by hydroperoxy icosatetraenoate dehydratase/isomerase: ALOXE3 (118672110).
- 12(S)-HPETE <=> Hepoxilin B3 (R07040, EC 5.4.4.7). Catalysed by hydroperoxy icosatetraenoate dehydratase/isomerase: ALOXE3.
- Arachidonate <=> 12(R)-HPETE. Arachidonate + Oxygen <=> 12(R)-HPETE (R07038, EC 1.13.11.-). Catalysed by arachidonate 12-lipoxygenase (R-type): ALOX12B (118672107).
- Arachidonate <=> 14,15-EET. Arachidonate + Oxygen + NADPH + H+ <=> 14,15-EET + NADP+ + H2O (R07048, EC 1.14.14.1). Catalysed by cytochrome P450 family 2 subfamily B: 118674745; cytochrome P450 family 2 subfamily C: 118669861, 118669862, 118669933, 118669936; cytochrome P450 family 2 subfamily J: 118676695.
- 14,15-EET <=> 14,15-DHET. 14,15-EET + H2O <=> 14,15-DHET (R07108, EC 3.3.2.10). Catalysed by soluble epoxide hydrolase / lipid-phosphate phosphatase: EPHX2.
- Arachidonate <=> 11,12-EET. Arachidonate + Oxygen + NADPH + H+ <=> 11,12-EET + NADP+ + H2O (R07050, EC 1.14.14.1). Catalysed by cytochrome P450 family 2 subfamily B: 118674745; cytochrome P450 family 2 subfamily C: 118669861, 118669862, 118669933, 118669936; cytochrome P450 family 2 subfamily J: 118676695; long-chain fatty acid omega-monooxygenase: 118675984, 118676913.
- 11,12-EET <=> 11,12-DHET. 11,12-EET + H2O <=> 11,12-DHET (R07109, EC 3.3.2.10). Catalysed by soluble epoxide hydrolase / lipid-phosphate phosphatase: EPHX2.
- Arachidonate <=> 8,9-EET. Arachidonate + Oxygen + NADPH + H+ <=> 8,9-EET + NADP+ + H2O (R07051, EC 1.14.14.1). Catalysed by cytochrome P450 family 2 subfamily B: 118674745; cytochrome P450 family 2 subfamily C: 118669861, 118669862, 118669933, 118669936; cytochrome P450 family 2 subfamily J: 118676695.
- 8,9-EET <=> 8,9-DHET. 8,9-EET + H2O <=> 8,9-DHET (R07110, EC 3.3.2.10). Catalysed by soluble epoxide hydrolase / lipid-phosphate phosphatase: EPHX2.
- Arachidonate <=> 5,6-EET. Arachidonate + Oxygen + NADPH + H+ <=> 5,6-EET + NADP+ + H2O (R07052, EC 1.14.14.1). Catalysed by cytochrome P450 family 2 subfamily B: 118674745; cytochrome P450 family 2 subfamily C: 118669861, 118669862, 118669933, 118669936; cytochrome P450 family 2 subfamily J: 118676695.
- 5,6-EET <=> 5,6-DHET. 5,6-EET + H2O <=> 5,6-DHET (R07111, EC 3.3.2.10). Catalysed by soluble epoxide hydrolase / lipid-phosphate phosphatase: EPHX2.
- Prostaglandin H2 <=> Prostaglandin I2 (R02267, EC 5.3.99.4). Catalysed by prostacyclin synthase: PTGIS (118663392).
- Prostaglandin D2 <=> Prostaglandin H2. Prostaglandin H2 <=> Prostaglandin D2 (R02266, EC 5.3.99.2). Catalysed by prostaglandin-H2 D-isomerase: PTGDS (118655295); prostaglandin-H2 D-isomerase / glutathione transferase: HPGDS.
- Thromboxane A2 <=> Prostaglandin H2. Prostaglandin H2 <=> Thromboxane A2 (R02268, EC 5.3.99.5). Catalysed by thromboxane-A synthase: TBXAS1 (118666352).
- Nicotinamide-beta-riboside <=> Nicotinamide. Nicotinamide-beta-riboside + Orthophosphate <=> Nicotinamide + alpha-D-Ribose 1-phosphate (R02294, EC 2.4.2.1). Catalysed by purine-nucleoside phosphorylase: PNP.
- Nicotinamide-beta-riboside <=> Nicotinamide D-ribonucleotide. Nicotinamide D-ribonucleotide + H2O <=> Nicotinamide-beta-riboside + Orthophosphate (R02323, EC 3.1.3.5). Catalysed by 5'-nucleotidase: 118669251, NT5C2, NT5C, NT5C1A; 5'-nucleotidase: NT5E.
- Nicotinamide D-ribonucleotide <=> NAD+. NAD+ + H2O <=> AMP + Nicotinamide D-ribonucleotide (R00103, EC 3.6.1.22, 3.6.1.9). Catalysed by ectonucleotide pyrophosphatase/phosphodiesterase family member 1/3: ENPP3, ENPP1; NAD+ diphosphatase: NUDT12, NUDT13.
- Nicotinamide D-ribonucleotide <=> NAD+. ATP + Nicotinamide D-ribonucleotide <=> Diphosphate + NAD+ (R00137, EC 2.7.7.1, 2.7.7.18). Catalysed by nicotinamide mononucleotide adenylyltransferase: NMNAT3, NMNAT2, NMNAT1.
- Nicotinamide D-ribonucleotide <=> Nicotinamide. Nicotinamide D-ribonucleotide + Diphosphate <=> Nicotinamide + 5-Phospho-alpha-D-ribose 1-diphosphate (R01271, EC 2.4.2.12). Catalysed by nicotinamide phosphoribosyltransferase: NAMPT (118666004).
- Nicotinamide-beta-riboside <=> Nicotinamide D-ribonucleotide. ATP + Nicotinamide-beta-riboside <=> ADP + Nicotinamide D-ribonucleotide (R02324, EC 2.7.1.22). Catalysed by nicotinamide/nicotinate riboside kinase: NMRK2, NMRK1.
- Bilirubin <=> Bilirubin beta-diglucuronide. 2 UDP-glucuronate + Bilirubin <=> 2 UDP + Bilirubin beta-diglucuronide (R02389, EC 2.4.1.17). Catalysed by glucuronosyltransferase: STPG2, 118661312, 118661314, 118664370, UGT2B4, 118669509.
- Bilirubin <=> Biliverdin. Bilirubin + NAD+ <=> Biliverdin + NADH + H+ (R02391, EC 1.3.1.24). Catalysed by biliverdin reductase: BLVRA (118666497), 118666507; biliverdin reductase / flavin reductase: BLVRB (118674559).
- Bilirubin <=> Biliverdin. Bilirubin + NADP+ <=> Biliverdin + NADPH + H+ (R02393, EC 1.3.1.24). Catalysed by biliverdin reductase: BLVRA, 118666507; biliverdin reductase / flavin reductase: BLVRB.
- Cysteamine <=> Hypotaurine. Cysteamine + Oxygen <=> Hypotaurine (R02467, EC 1.13.11.19). Catalysed by cysteamine dioxygenase: ADO (118670049).
- Deoxycytidine <=> Deoxyuridine. Deoxycytidine + H2O <=> Deoxyuridine + Ammonia (R02485, EC 3.5.4.5). Catalysed by cytidine deaminase: CDA; cytidine deaminase: CDADC1.
- Deoxyuridine <=> dUMP. ATP + Deoxyuridine <=> ADP + dUMP (R02099, EC 2.7.1.21). Catalysed by thymidine kinase: TK1, TK2.
- Deoxyuridine <=> dUMP. dUMP + H2O <=> Deoxyuridine + Orthophosphate (R02102, EC 3.1.3.5, 3.1.3.89). Catalysed by 5'-nucleotidase: 118669251, NT5C2, NT5C, NT5C1A; 5'-deoxynucleotidase: HDDC2; 5'-nucleotidase: NT5E.
- Deoxyuridine <=> Uracil. Deoxyuridine + Orthophosphate <=> Uracil + 2-Deoxy-D-ribose 1-phosphate (R02484, EC 2.4.2.3, 2.4.2.4, 2.4.2.1). Catalysed by uridine phosphorylase: UPP2, UPP1; thymidine phosphorylase: TYMP; purine-nucleoside phosphorylase: PNP.
- (R)-Lactaldehyde <=> Methylglyoxal. (R)-Lactaldehyde + NAD+ <=> Methylglyoxal + NADH + H+ (R02527, EC 1.1.1.79). Catalysed by glyoxylate/hydroxypyruvate reductase: GRHPR.
- (R)-S-Lactoylglutathione <=> Methylglyoxal. (R)-S-Lactoylglutathione <=> Glutathione + Methylglyoxal (R02530, EC 4.4.1.5). Catalysed by lactoylglutathione lyase: GLO1 (118660071).
- Prostaglandin F2alpha <=> Prostaglandin E2. Prostaglandin F2alpha + NADP+ <=> Prostaglandin E2 + NADPH + H+ (R02581, EC 1.1.1.184, 1.1.1.189). Catalysed by carbonyl reductase 1: 118676368, 118676559, 118676891; carbonyl reductase 3: 118676904.
- Prostaglandin E2 <=> Prostaglandin H2. Prostaglandin H2 <=> Prostaglandin E2 (R02265, EC 5.3.99.3). Catalysed by microsomal prostaglandin-E synthase 2: PTGES2 (118667016); microsomal prostaglandin-E synthase 1: PTGES (118666971); cytosolic prostaglandin-E synthase: PTGES3 (118650202).
- N-Trimethyl-2-aminoethylphosphonate <=> CMP-N-trimethyl-2-aminoethylphosphonate. CTP + N-Trimethyl-2-aminoethylphosphonate <=> Diphosphate + CMP-N-trimethyl-2-aminoethylphosphonate (R02590, EC 2.7.7.15). Catalysed by choline-phosphate cytidylyltransferase: PCYT1B, PCYT1A.
- CMP-N-trimethyl-2-aminoethylphosphonate <=> Diacylglyceryl-N-trimethyl-2-aminoethylphosphonate. CMP-N-trimethyl-2-aminoethylphosphonate + 1,2-Diacyl-sn-glycerol <=> CMP + Diacylglyceryl-N-trimethyl-2-aminoethylphosphonate (R04922, EC 2.7.8.2). Catalysed by diacylglycerol cholinephosphotransferase: CHPT1; choline/ethanolamine phosphotransferase: CEPT1.
- beta-D-Fructose 2,6-bisphosphate <=> beta-D-Fructose 6-phosphate. beta-D-Fructose 2,6-bisphosphate + H2O <=> beta-D-Fructose 6-phosphate + Orthophosphate (R02731, EC 3.1.3.46). Catalysed by 6-phosphofructo-2-kinase / fructose-2,6-biphosphatase 3: PFKFB3 (118672206); fructose-2,6-bisphosphatase: TIGAR (118650869).
- beta-D-Fructose 6-phosphate <=> alpha-D-Glucose 6-phosphate. alpha-D-Glucose 6-phosphate <=> beta-D-Fructose 6-phosphate (R02740, EC 5.3.1.9). Catalysed by glucose-6-phosphate isomerase: GPI.
- 2-Deoxy-D-ribose 1-phosphate <=> 2-Deoxy-D-ribose 5-phosphate (R02749, EC 5.4.2.7). Catalysed by phosphoglucomutase / phosphopentomutase: PGM2.
- 2-Deoxy-D-ribose 5-phosphate <=> D-Glyceraldehyde 3-phosphate. 2-Deoxy-D-ribose 5-phosphate <=> D-Glyceraldehyde 3-phosphate + Acetaldehyde (R01066, EC 4.1.2.4). Catalysed by deoxyribose-phosphate aldolase: DERA (118651368).
- 2-Deoxy-D-ribose 5-phosphate <=> Deoxyribose. 2-Deoxy-D-ribose 5-phosphate + ADP <=> Deoxyribose + ATP (R02750, EC 2.7.1.15). Catalysed by ribokinase: RBKS.
- 3-Oxoacyl-[acyl-carrier protein] <=> (3R)-3-Hydroxyacyl-[acyl-carrier protein]. (3R)-3-Hydroxyacyl-[acyl-carrier protein] + NADP+ <=> 3-Oxoacyl-[acyl-carrier protein] + NADPH + H+ (R02767, EC 1.1.1.-). Catalysed by carbonyl reductase 4 / 3-oxoacyl-[acyl-carrier protein] reductase beta subunit: CBR4.
- (3R)-3-Hydroxyacyl-[acyl-carrier protein] <=> trans-2,3-Dehydroacyl-[acyl-carrier protein]. (3R)-3-Hydroxyacyl-[acyl-carrier protein] <=> trans-2,3-Dehydroacyl-[acyl-carrier protein] + H2O (R10208, EC 4.2.1.-). Catalysed by 3-hydroxyacyl-thioester dehydratase, animal type: 118667945.
- P1,P4-Bis(5'-xanthosyl) tetraphosphate <=> XTP. P1,P4-Bis(5'-xanthosyl) tetraphosphate + H2O <=> XTP + Xanthosine 5'-phosphate (R02805, EC 3.6.1.17). Catalysed by bis(5'-nucleosidyl)-tetraphosphatase: 118653338, NUDT2.
- XTP <=> Xanthosine 5'-phosphate. XTP + H2O <=> Xanthosine 5'-phosphate + Diphosphate (R02720, EC 3.6.1.66). Catalysed by XTP/dITP diphosphohydrolase: ITPA.
- 21-Deoxycortisol <=> Cortisol. 21-Deoxycortisol + [Reduced NADPH---hemoprotein reductase] + Oxygen <=> Cortisol + [Oxidized NADPH---hemoprotein reductase] + H2O (R02838, EC 1.14.14.16). Catalysed by steroid 21-monooxygenase: 118679567.
- 5-Hydroxyindoleacetaldehyde <=> Serotonin. Serotonin + H2O + Oxygen <=> 5-Hydroxyindoleacetaldehyde + Ammonia + Hydrogen peroxide (R02908, EC 1.4.3.4). Catalysed by monoamine oxidase: 118653905, MAOB.
- Pantetheine <=> Pantetheine 4'-phosphate. ATP + Pantetheine <=> ADP + Pantetheine 4'-phosphate (R02971, EC 2.7.1.33). Catalysed by type II pantothenate kinase: PANK3, PANK2, PANK1.
- Pantetheine <=> Pantothenate. Pantetheine + H2O <=> Pantothenate + Cysteamine (R02973, EC 3.5.1.92). Catalysed by pantetheine hydrolase: 118659851, 118660324, 118660430.
- Leukotriene B4 <=> Leukotriene A4. Leukotriene A4 + H2O <=> Leukotriene B4 (R03057, EC 3.3.2.6). Catalysed by leukotriene-A4 hydrolase: LTA4H (118649433).
- Leukotriene A4 <=> 5(S)-HPETE. 5(S)-HPETE <=> Leukotriene A4 + H2O (R03058, EC 1.13.11.34). Catalysed by arachidonate 5-lipoxygenase: ALOX5 (118679341).
- 5(S)-HPETE <=> Arachidonate. Arachidonate + Oxygen <=> 5(S)-HPETE (R01595, EC 1.13.11.34). Catalysed by arachidonate 5-lipoxygenase: ALOX5.
- 5(S)-HPETE <=> 5(S)-HETE. 2 Glutathione + 5(S)-HPETE <=> Glutathione disulfide + 5(S)-HETE + H2O (R07034, EC 1.11.1.12). Catalysed by phospholipid-hydroperoxide glutathione peroxidase: GPX4.
- Leukotriene C4 <=> Leukotriene A4. Leukotriene A4 + Glutathione <=> Leukotriene C4 (R03059, EC 4.4.1.20). Catalysed by leukotriene-C4 synthase: LTC4S (118658618).
- 3-Mercaptolactate <=> Mercaptopyruvate. 3-Mercaptolactate + NAD+ <=> Mercaptopyruvate + NADH + H+ (R03104, EC 1.1.1.27). Catalysed by L-lactate dehydrogenase: LDHB, LDHAL6B, 118664257, LDHA, 118664903.
- N-Formyl-L-aspartate <=> L-Aspartate. N-Formyl-L-aspartate + H2O <=> Formate + L-Aspartate (R00526, EC 3.5.1.15). Catalysed by aspartoacylase: ASPA.
- 4-Trimethylammoniobutanal <=> 4-Trimethylammoniobutanoate. 4-Trimethylammoniobutanal + NAD+ + H2O <=> 4-Trimethylammoniobutanoate + NADH + H+ (R03283, EC 1.2.1.3, 1.2.1.47). Catalysed by aldehyde dehydrogenase (NAD+): ALDH3A2, ALDH16A1, ALDH1B1, ALDH2; aldehyde dehydrogenase family 9 member A1: ALDH9A1; aldehyde dehydrogenase family 7 member A1: ALDH7A1.
- 4-Trimethylammoniobutanoate <=> Carnitine. 4-Trimethylammoniobutanoate + 2-Oxoglutarate + Oxygen <=> Carnitine + Succinate + CO2 (R02397, EC 1.14.11.1). Catalysed by gamma-butyrobetaine dioxygenase: BBOX1 (118664938).
- D-myo-Inositol 1,3-bisphosphate <=> Inositol 1-phosphate. D-myo-Inositol 1,3-bisphosphate + H2O <=> Inositol 1-phosphate + Orthophosphate (R03330, EC 3.1.3.64). Catalysed by myotubularin: MTM1.
- Protein lysine <=> Procollagen 5-hydroxy-L-lysine. Protein lysine + 2-Oxoglutarate + Oxygen <=> Procollagen 5-hydroxy-L-lysine + Succinate + CO2 (R03376, EC 1.14.11.4). Catalysed by procollagen-lysine,2-oxoglutarate 5-dioxygenase 1: PLOD1 (118676468); procollagen-lysine,2-oxoglutarate 5-dioxygenase 2: PLOD2 (118676144); lysyl hydroxylase/galactosyltransferase/glucosyltransferase: PLOD3 (118656360).
- Procollagen 5-hydroxy-L-lysine <=> 5-(D-Galactosyloxy)-L-lysine-procollagen. UDP-alpha-D-galactose + Procollagen 5-hydroxy-L-lysine <=> UDP + 5-(D-Galactosyloxy)-L-lysine-procollagen (R03380, EC 2.4.1.50). Catalysed by collagen beta-1,O-galactosyltransferase: COLGALT1 (118658418), COLGALT2 (118673392); lysyl hydroxylase/galactosyltransferase/glucosyltransferase: PLOD3.
- L-Hydroxylysine <=> 5-Phosphooxy-L-lysine. GTP + L-Hydroxylysine <=> GDP + 5-Phosphooxy-L-lysine (R03378, EC 2.7.1.81). Catalysed by hydroxylysine kinase: HYKK (118679030).
- 5-Phosphooxy-L-lysine <=> L-2-Aminoadipate 6-semialdehyde. 5-Phosphooxy-L-lysine + H2O <=> L-2-Aminoadipate 6-semialdehyde + Ammonia + Orthophosphate (R10270, EC 4.2.3.134). Catalysed by 5-phosphonooxy-L-lysine phospho-lyase: PHYKPL (118659355).
- 1-(1-Alkenyl)-sn-glycero-3-phosphoethanolamine <=> sn-Glycero-3-phosphoethanolamine. 1-(1-Alkenyl)-sn-glycero-3-phosphoethanolamine + H2O <=> Aldehyde + sn-Glycero-3-phosphoethanolamine (R03415, EC 3.3.2.2). Catalysed by alkenylglycerophosphocholine hydrolase: 118655176, TMEM86B (118655183), TMEM86A (118664910).
- 1D-myo-Inositol 3,4,5,6-tetrakisphosphate <=> 1D-myo-Inositol 1,3,4,5,6-pentakisphosphate. ATP + 1D-myo-Inositol 3,4,5,6-tetrakisphosphate <=> ADP + 1D-myo-Inositol 1,3,4,5,6-pentakisphosphate (R03479, EC 2.7.1.134). Catalysed by inositol-1,3,4-trisphosphate 5/6-kinase / inositol-tetrakisphosphate 1-kinase: ITPK1.
- Phylloquinone <=> Vitamin K1 epoxide. Phylloquinone + Oxidized dithiothreitol + H2O <=> Vitamin K1 epoxide + Dithiothreitol (R03511, EC 1.17.4.4). Catalysed by vitamin-K-epoxide reductase (warfarin-sensitive): VKORC1 (118656148), VKORC1L1 (118657014).
- Vitamin K1 epoxide <=> Phylloquinol. Gla protein + Vitamin K1 epoxide + H2O <=> Gla protein precursor + Phylloquinol + CO2 + Oxygen (R05144, EC 4.1.1.90). Catalysed by vitamin K-dependent gamma-carboxylase: GGCX (118668788).
- 2-Hydroxyglutarate <=> 2-Oxoglutarate. 2-Hydroxyglutarate + FAD <=> 2-Oxoglutarate + FADH2 (R03534, EC 1.1.99.2). Catalysed by 2-hydroxyglutarate dehydrogenase: L2HGDH (118654881).
- Carbamate <=> Carbamoyl phosphate. ATP + Carbamate <=> ADP + Carbamoyl phosphate (R01395, EC 6.3.5.5). Catalysed by carbamoyl-phosphate synthase / aspartate carbamoyltransferase / dihydroorotase: CAD.
- L-Selenocysteine <=> L-Alanine + Hydrogen selenide. L-Selenocysteine + Reduced acceptor <=> Hydrogen selenide + L-Alanine + Acceptor (R03599, EC 4.4.1.16). Catalysed by selenocysteine lyase: SCLY (118661144).
- Hydrogen selenide <=> Selenophosphoric acid. ATP + Hydrogen selenide + H2O <=> AMP + Selenophosphoric acid + Orthophosphate (R03595, EC 2.7.9.3). Catalysed by selenide, water dikinase: 118656432, 118669360, SEPHS1 (118677515).
- Selenophosphoric acid <=> L-Selenocysteinyl-tRNA(Sec). O-Phosphoseryl-tRNA(Sec) + Selenophosphoric acid + H2O <=> L-Selenocysteinyl-tRNA(Sec) + 2 Orthophosphate (R08224, EC 2.9.1.2). Catalysed by O-phospho-L-seryl-tRNASec:L-selenocysteinyl-tRNA synthase: SEPSECS (118667289).
- (9Z,11E)-(13S)-13-Hydroperoxyoctadeca-9,11-dienoic acid <=> Linoleate. Linoleate + Oxygen <=> (9Z,11E)-(13S)-13-Hydroperoxyoctadeca-9,11-dienoic acid (R03626, EC 1.13.11.33). Catalysed by arachidonate 15-lipoxygenase: ALOX15 (118672418).
- Linoleate <=> Phosphatidylcholine. Phosphatidylcholine + H2O <=> 1-Acyl-sn-glycero-3-phosphocholine + Linoleate (R07064, EC 3.1.1.4). Catalysed by secretory phospholipase A2: 118656904, PLA2G12B, PLA2G12A, PLA2G5, 118676459, 118676956, 118676957, PLA2G2E, PLA2G2F, PLA2G2D, PLA2G2C, PLA2G1B, PLA2G3; phospholipase B1, membrane-associated: PLB1; cytosolic phospholipase A2: PLA2G4B, PLA2G4E, PLA2G4F, PLA2G4D, PLA2G4A; calcium-independent phospholipase A2: PLA2G6; HRAS-like suppressor 3: PLAAT3.
- Glutaminyl-tRNA <=> L-Glutamine. ATP + L-Glutamine + tRNA(Gln) <=> AMP + Diphosphate + Glutaminyl-tRNA (R03652, EC 6.1.1.18). Catalysed by glutaminyl-tRNA synthetase: QARS1 (118668494).
- L-Dopachrome <=> 5,6-Dihydroxyindole-2-carboxylate (R03673, EC 5.3.3.12). Catalysed by dopachrome tautomerase: DCT (118651415).
- 5,6-Dihydroxyindole-2-carboxylate <=> 5,6-Indolequinone-2-carboxylic acid. 2 5,6-Dihydroxyindole-2-carboxylate + Oxygen <=> 2 5,6-Indolequinone-2-carboxylic acid + 2 H2O (R08965, EC 1.14.18.-). Catalysed by tyrosinase-related protein 1: TYRP1 (118667546).
- 5,6-Dihydroxyindole <=> Indole-5,6-quinone. 2 5,6-Dihydroxyindole + Oxygen <=> 2 Indole-5,6-quinone + 2 H2O (R04884, EC 1.14.18.1). Catalysed by tyrosinase: TYR.
- 2-Dehydro-3-deoxy-L-fuconate <=> L-Fuconate. L-Fuconate <=> 2-Dehydro-3-deoxy-L-fuconate + H2O (R03688, EC 4.2.1.68). Catalysed by L-fuconate dehydratase: ENOSF1 (118663271).
- Aminoacetone <=> Methylglyoxal. Aminoacetone + H2O + Oxygen <=> Methylglyoxal + Ammonia + Hydrogen peroxide (R02529, EC 1.4.3.21, 1.4.3.4). Catalysed by monoamine oxidase: 118653905, MAOB; primary-amine oxidase: AOC3, 118671462, AOC2.
- Linoleoyl-CoA <=> gamma-Linolenoyl-CoA. Linoleoyl-CoA + 2 Ferrocytochrome b5 + Oxygen + 2 H+ <=> gamma-Linolenoyl-CoA + 2 Ferricytochrome b5 + 2 H2O (R03814, EC 1.14.19.3). Catalysed by acyl-CoA 6-desaturase (Delta-6 desaturase): FADS2 (118649000).
- Phylloquinone <=> Phylloquinol. Phylloquinone + NADH + H+ <=> Phylloquinol + NAD+ (R03816, EC 1.6.5.2). Catalysed by NAD(P)H dehydrogenase (quinone): NQO1.
- Tryparedoxin <=> Tryparedoxin disulfide. 2'-Deoxyribonucleoside diphosphate + Tryparedoxin disulfide + H2O <=> Ribonucleoside diphosphate + Tryparedoxin (R08363, EC 1.17.4.1). Catalysed by ribonucleoside-diphosphate reductase subunit M1: RRM1; ribonucleoside-diphosphate reductase subunit M2: RRM2, RRM2B.

The pathway described above: Metabolic pathways - Myotis myotis (greater mouse-eared bat)
KEGG pathway mmyo01100
